One subsystem of kaleta_new (LewisLabUCSD/celegans_reconciliation), a genome-scale metabolic model of Caenorhabditis elegans: 45 reactions and 40 genes.

1. acylglycerol kinase, EC 2.7.1.94
   ATP + 1-monoacylglycerol → H+ + ADP + 1-acyl-sn-glycerol-3-phosphate  (nucleus)
   Genes: F52C9.3 [WBGene00018674]
   Note: Synonyms: monoacylglycerol kinase, monoacylglycerol kinase (phosphorylating), ,sn,-2-monoacylglycerol kinase, MGK, monoglyceride                          kinase, monoglyceride phosphokinase
proteins: F52C9.3
citations:

2. acylglycerol kinase, EC 2.7.1.94
   ATP + 1-monoacylglycerol → H+ + ADP + 1-acyl-sn-glycerol-3-phosphate  (mitochondrion)
   Genes: F52C9.3 [WBGene00018674]
   Note: Synonyms: monoacylglycerol kinase, monoacylglycerol kinase (phosphorylating), ,sn,-2-monoacylglycerol kinase, MGK, monoglyceride                          kinase, monoglyceride phosphokinase
proteins: F52C9.3
citations:

3. RXN 1623 m, EC 2.3.1.51
   R total Coenzyme A + 1-acyl-sn-glycerol-3-phosphate → Coenzyme A + 1,2-diacyl-sn-glycerol-3-phosphate  (mitochondrion)
   Genes: acl-9 [WBGene00022646]
   Note: Synonyms: none
proteins: ZK40.1
citations:

4. acylglycerol kinase, EC 2.7.1.94
   ATP + 1-monoacylglycerol → H+ + ADP + 1-acyl-sn-glycerol-3-phosphate  (cytosol)
   Genes: F52C9.3 [WBGene00018674]
   Note: Synonyms: monoacylglycerol kinase, monoacylglycerol kinase (phosphorylating), ,sn,-2-monoacylglycerol kinase, MGK, monoglyceride                          kinase, monoglyceride phosphokinase
proteins: F52C9.3
citations:

5. RXN 1623 c, EC 2.3.1.51
   R total Coenzyme A + 1-acyl-sn-glycerol-3-phosphate → Coenzyme A + 1,2-diacyl-sn-glycerol-3-phosphate  (cytosol)
   Genes: (acl-9 [WBGene00022646]) or (acl-8 [WBGene00020264]) or (mboa-3 [WBGene00016934]) or (acl-1 [WBGene00010339]) or (acl-2 [WBGene00011543])
   Note: Synonyms: none
proteins: ZK40.1, T05H4.1, C54G7.2, F59F4.4, T06E8.1
citations:

6. Diacylglycerol kinase, EC 2.7.1.107
   ATP + 1,2-diacylglycerol ⇌ ADP + 1,2-diacyl-sn-glycerol-3-phosphate  (cytosol)
   Genes: (dgk-2 [WBGene00000959]) or (dgk-1 [WBGene00000958]) or (dgk-3 [WBGene00000960]) or (dgk-5 [WBGene00019428])
   Note: Synonyms: DGK, Diglyceride kinase
proteins: MONOMER909-779, MONOMER909-948, F54G8.2, K06A1.6
citations:

7. Phosphatidate phosphatase, EC 3.1.3.4
   H2O + 1,2-diacyl-sn-glycerol-3-phosphate → Phosphate + 1,2-diacylglycerol  (cytosol)
   Genes: plpp-1.1 [WBGene00018756]
   Note: Synonyms: none
proteins: MONOMER909-3856
citations:

8. diacylglycerol cholinephosphotransferase, EC 2.7.8.2
   CDPcholine + 1,2-diacylglycerol → H+ + CMP + Phosphatidylcholine  (cytosol)
   Note: Synonyms: phosphorylcholine-glyceride transferase, alkylacylglycerol cholinephosphotransferase, 1-alkyl-2-acetylglycerol                              cholinephosphotransferase, cholinephosphotransferase, CPT, alkylacylglycerol choline phosphotransferase, diacylglycerol choline                              phosphotransferase, 1-alkyl-2-acetyl-,m,-glycerol:CDPcholine choline phosphotransferase, CDP-choline diglyceride phosphotransferase,                              cytidine diphosphocholine glyceride transferase, cytidine diphosphorylcholine diglyceride transferase, phosphocholine              

9. phosphatidylcholine-serine O-phosphatidyltransferase, EC 2.7.8.-
   L-serine + Phosphatidylcholine → Choline + Phosphatidylserine  (cytosol)
   Genes: pssy-1 [WBGene00013920]
   Note: Synonyms: none
proteins: ZC506.3
citations:

10. phosphatidylcholine synthase, EC 2.7.8.24
   Choline + CDP-diacylglycerol → H+ + CMP + Phosphatidylcholine  (cytosol)
   Note: Synonyms: CDP-diglyceride-choline ,O,-phosphatidyltransferase
citations:

11. Acetylcholinesterase, EC 3.1.1.7
   Acetylcholine + H2O ⇌ Choline + H+ + Acetate  (cytosol)
   Genes: (ace-1 [WBGene00000035]) or (ace-3 [WBGene00000037]) or (ace-2 [WBGene00000036])
   Evidence: PMID 7835425, 10438595, 10891266
   Note: Synonyms: Cholinesterase, Choline esterase I, True cholinesterase
proteins: W09B12.1, Y48B6A.8, Y44E3A.2
citations:

12. choline O-acetyltransferase, EC 2.3.1.6
   Choline + Acetyl-CoA ⇌ Acetylcholine + Coenzyme A  (cytosol)
   Genes: unc-17 [WBGene00006756]
   Note: Synonyms: choline acetylase, choline acetyltransferase
proteins: ZC416.8
citations:

13. choline kinase, EC 2.7.1.32
   Choline + ATP → Choline phosphate + H+ + ADP  (cytosol)
   Genes: (ckb-4 [WBGene00000514]) or (ckb-2 [WBGene00000512]) or (cka-1 [WBGene00000509]) or (cka-2 [WBGene00000510])
   Note: Synonyms: choline kinase (phosphorylating), choline phosphokinase, choline-ethanolamine kinase
proteins: F22F7.5, B0285.9, C28D4.2, C52B9.1
citations:

14. phosphoethanolamine/phosphocholine phosphatase, EC 3.1.3.75
   H2O + Choline phosphate → Choline + Phosphate  (cytosol)
   Note: Synonyms: PHOSPHO1, 3X11A
citations:

15. choline-phosphate cytidylyltransferase, EC 2.7.7.15
   Choline phosphate + H+ + CTP → Diphosphate + CDPcholine  (cytosol)
   Genes: pcyt-1 [WBGene00017241]
   Note: Synonyms: phosphorylcholine transferase, CDP-choline pyrophosphorylase, CDP-choline synthetase, choline phosphate cytidylyltransferase,                              CTP-phosphocholine cytidylyltransferase, CTP:phosphorylcholine cytidylyltransferase, cytidine diphosphocholine pyrophosphorylase,                          phosphocholine cytidylyltransferase, phosphorylcholine cytidylyltransferase, phosphorylcholine:CTP cytidylyltransferase
proteins: F08C6.2
citations:

16. phosphatidylserine decarboxylase, EC 4.1.1.65
   H+ + Phosphatidylserine → CO2 + Phosphatidylethanolamine  (cytosol)
   Genes: psd-1 [WBGene00015159]
   Note: Synonyms: PS decarboxylase, phosphatidyl-L-serine carboxy-lyase
proteins: MONOMER909-2791
citations:

17. ethanolaminephosphotransferase, EC 2.7.8.1
   CDPethanolamine + 1,2-diacylglycerol → H+ + CMP + Phosphatidylethanolamine  (cytosol)
   Genes: cept-1 [WBGene00009057]
   Note: Synonyms: EPT, diacylglycerol ethanolaminephosphotransferase, CDPethanolamine diglyceride phosphotransferase,                          phosphorylethanolamine-glyceride transferase, CDP-ethanolamine:1,2-diacylglycerol ethanolaminephosphotransferase
proteins: F22E10.5
citations:

18. Diacylglycerol O-acyltransferase, EC 2.3.1.20
   R total Coenzyme A + 1,2-diacylglycerol → Coenzyme A + triacylglycerol  (cytosol)
   Genes: (mboa-2 [WBGene00010408]) or (K07B1.4 [WBGene00019464])
   Evidence: PMID 18782225, 18094042
   Note: Synonyms: Diglyceride acyltransferase
proteins: H19N07.4, MONOMER909-1398
citations:

19. phosphatidate cytidylyltransferase, EC 2.7.7.41
   CTP + 1,2-diacyl-sn-glycerol-3-phosphate → Diphosphate + CDP-diacylglycerol  (cytosol)
   Genes: cdgs-1 [WBGene00016384]
   Note: Synonyms: CDP-diglyceride synthetase, CDP-diacylglycerol synthase, CDP-diglyceride diphosphorylase, CDP-diglyceride                          pyrophosphorylase
proteins: C33H5.18
citations:

20. CDP-diacylglycerol--glycerol-3-phosphate 3-phosphatidyltransferase, EC 2.7.8.5
   Glycerol 3-phosphate + CDP-diacylglycerol → H+ + CMP + phosphatidyl glycerol phosphate  (cytosol)
   Genes: pgs-1 [WBGene00021677]
   Note: Synonyms: 3-phosphatidyl-1'-glycerol-3'-phosphate synthase, Glycerophosphate phosphatidyltransferase, Phosphatidylglycerophosphate                          synthase
proteins: Y48G1C.4
citations:

21. Phosphatidylglycerophosphatase, EC 3.1.3.27
   H2O + phosphatidyl glycerol phosphate → Phosphate + L-1-phosphatidyl-glycerol  (cytosol)
   Note: Synonyms: none
citations:

22. CDP-diacylglycerol:phosphatidylglycerol 3-phosphatidyltransferase, EC 2.7.8.-
   CDP-diacylglycerol + L-1-phosphatidyl-glycerol → CMP + Cardiolipin  (cytosol)
   Genes: crls-1 [WBGene00017763]
   Note: Synonyms: none
proteins: F23H11.9
citations:

23. cdp-diacylglycerol transport to mitochndria
   CDP-diacylglycerol [cytosol] → CDP-diacylglycerol [mitochondrion]
   Note: Citations: none

24. CDP-diacylglycerol--glycerol-3-phosphate 3-phosphatidyltransferase, EC 2.7.8.5
   Glycerol 3-phosphate + CDP-diacylglycerol → H+ + CMP + phosphatidyl glycerol phosphate  (mitochondrion)
   Genes: pgs-1 [WBGene00021677]
   Note: Synonyms: 3-phosphatidyl-1'-glycerol-3'-phosphate synthase, Glycerophosphate phosphatidyltransferase, Phosphatidylglycerophosphate                          synthase
proteins: Y48G1C.4
citations:

25. Phosphatidylglycerophosphatase, EC 3.1.3.27
   H2O + phosphatidyl glycerol phosphate → Phosphate + L-1-phosphatidyl-glycerol  (mitochondrion)
   Note: Synonyms: none
citations:

26. CDP-diacylglycerol:phosphatidylglycerol 3-phosphatidyltransferase, EC 2.7.8.-
   CDP-diacylglycerol + L-1-phosphatidyl-glycerol → CMP + Cardiolipin  (mitochondrion)
   Genes: crls-1 [WBGene00017763]
   Note: Synonyms: none
proteins: F23H11.9
citations:

27. RXN 5642 c, EC 2.1.1.103
   N-methylethanolamine phosphate + S-Adenosyl-L-methionine → N-dimethylethanolamine phosphate + H+ + S-Adenosyl-L-homocysteine  (cytosol)
   Genes: pmt-2 [WBGene00018811]
   Note: Synonyms: none
proteins: F54D11.1
citations:

28. RXN 5643 c, EC 2.1.1.103
   N-dimethylethanolamine phosphate + S-Adenosyl-L-methionine → Choline phosphate + H+ + S-Adenosyl-L-homocysteine  (cytosol)
   Genes: pmt-2 [WBGene00018811]
   Note: Synonyms: none
proteins: F54D11.1
citations:

29. RXN 5642 m, EC 2.1.1.103
   N-methylethanolamine phosphate + S-Adenosyl-L-methionine → N-dimethylethanolamine phosphate + H+ + S-Adenosyl-L-homocysteine  (mitochondrion)
   Genes: pmt-2 [WBGene00018811]
   Note: Synonyms: none
proteins: F54D11.1
citations:

30. RXN 5643 m, EC 2.1.1.103
   N-dimethylethanolamine phosphate + S-Adenosyl-L-methionine → Choline phosphate + H+ + S-Adenosyl-L-homocysteine  (mitochondrion)
   Genes: pmt-2 [WBGene00018811]
   Note: Synonyms: none
proteins: F54D11.1
citations:

31. Glycerone-phosphate O-acyltransferase, EC 2.3.1.42
   Dihydroxyacetone phosphate + R total Coenzyme A ⇌ Coenzyme A + 1-Acyl-glycerone 3-phosphate  (mitochondrion)
   Genes: acl-7 [WBGene00012911]
   Note: Synonyms: Dihydroxyacetone phosphate acyltransferase
proteins: Y46G5A.21
citations:

32. glycerol-3-phosphate O-acyltransferase, EC 2.3.1.15
   Glycerol 3-phosphate + R total Coenzyme A → Coenzyme A + 1-acyl-sn-glycerol-3-phosphate  (cytosol)
   Genes: (acl-5 [WBGene00011106]) or (acl-4 [WBGene00018657]) or (acl-6 [WBGene00017261])
   Evidence: PMID 12529635, 15338614
   Note: Synonyms: alpha-glycerophosphate acyltransferase, 3-glycerophosphate acyltransferase, ACP:sn-glycerol-3-phosphate acyltransferase,                          glycerol 3-phosphate acyltransferase, glycerol phosphate acyltransferase
proteins: MONOMER909-362, MONOMER909-911, MONOMER909-1588
citations:

33. choline O-acetyltransferase, EC 2.3.1.6
   Choline + Acetyl-CoA ⇌ Acetylcholine + Coenzyme A  (nucleus)
   Genes: unc-17 [WBGene00006756]
   Note: Synonyms: choline acetylase, choline acetyltransferase
proteins: ZC416.8
citations:

34. Glycerone-phosphate O-acyltransferase, EC 2.3.1.42
   Dihydroxyacetone phosphate + R total Coenzyme A ⇌ Coenzyme A + 1-Acyl-glycerone 3-phosphate  (cytosol)
   Genes: acl-7 [WBGene00012911]
   Note: Synonyms: Dihydroxyacetone phosphate acyltransferase
proteins: Y46G5A.21
citations:

35. Alkylglycerone-phosphate synthase, EC 2.5.1.26
   1-Acyl-glycerone 3-phosphate + long-chain alcohol ⇌ 1-Alkyl-sn-glycerol 3-phosphate + long chain carboxylate  (cytosol)
   Genes: ads-1 [WBGene00000081]
   Note: Synonyms: Alkyl-DHAP synthase, Alkyldihydroxyacetonephosphate synthase
proteins: Y50D7A.7
citations:

36. glycerol-3-phosphate O-acyltransferase, EC 2.3.1.15
   Glycerol 3-phosphate + R total Coenzyme A → Coenzyme A + 1-acyl-sn-glycerol-3-phosphate  (mitochondrion)
   Genes: (acl-5 [WBGene00011106]) or (acl-4 [WBGene00018657])
   Evidence: PMID 12529635, 15338614
   Note: Synonyms: alpha-glycerophosphate acyltransferase, 3-glycerophosphate acyltransferase, ACP:sn-glycerol-3-phosphate acyltransferase,                          glycerol 3-phosphate acyltransferase, glycerol phosphate acyltransferase
proteins: MONOMER909-362, MONOMER909-911
citations:

37. Choline oxidase, EC 1.1.99.1
   Choline + O2 → Betaine aldehyde + Hydrogen peroxide  (mitochondrion)
   Genes: chdh-1 [WBGene00007917]
   Note: Synonyms: none
proteins: C34C6.4
citations:

38. Betaine aldehyde oxidase, EC 1.2.1.8
   Betaine aldehyde + H2O + 2 H+ + Flavin adenine dinucleotide oxidized + O2 → Hydrogen peroxide + Flavin adenine dinucleotide reduced + Glycine betaine  (mitochondrion)
   Genes: alh-9 [WBGene00000115]
   Note: Synonyms: none
proteins: F01F1.6
citations:

39. RXN 5641 c, EC 4.1.1.-
   H+ + L-serine → CO2 + Ethanolamine  (cytosol)
   Note: Synonyms: none
citations:

40. ethanolamine kinase, EC 2.7.1.82
   Ethanolamine + ATP → Ethanolamine phosphate + H+ + ADP  (cytosol)
   Genes: ckc-1 [WBGene00000515]
   Note: Synonyms: ethanolamine kinase (phosphorylating), ethanolamine phosphokinase
proteins: T27A10.3
citations:

41. ethanolamine-phosphate cytidylyltransferase, EC 2.7.7.14
   Ethanolamine phosphate + H+ + CTP → Diphosphate + CDPethanolamine  (cytosol)
   Genes: (pcyt-2.1 [WBGene00021352]) or (pcyt-2.2 [WBGene00016531])
   Note: Synonyms: phosphorylethanolamine transferase, ET, CTP-phosphoethanolamine cytidylyltransferase, phosphoethanolamine                          cytidylyltransferase, ethanolamine phosphate cytidylyltransferase
proteins: Y37E3.11, MONOMER909-551
citations:

42. 2-acylglycerol O-acyltransferase, EC 2.3.1.22
   R total Coenzyme A + 1-monoacylglycerol → Coenzyme A + 1,2-diacylglycerol  (mitochondrion)
   Genes: dgtr-1 [WBGene00020910]
   Note: Synonyms: acylglycerol palmitoyltransferase, monoglyceride acyltransferase, acyl coenzyme A-monoglyceride acyltransferase,                          monoacylglycerol acyltransferase
proteins: W01A11.2
citations:

43. 2-acylglycerol O-acyltransferase, EC 2.3.1.22
   1-monoacylglycerol + R total Coenzyme A → Coenzyme A + 1,2-diacylglycerol  (nucleus)
   Genes: dgtr-1 [WBGene00020910]
   Note: Synonyms: acylglycerol palmitoyltransferase, monoglyceride acyltransferase, acyl coenzyme A-monoglyceride acyltransferase,                          monoacylglycerol acyltransferase
proteins: W01A11.2
citations:

44. Diacylglycerol kinase, EC 2.7.1.107
   ATP + 1,2-diacylglycerol ⇌ ADP + 1,2-diacyl-sn-glycerol-3-phosphate  (nucleus)
   Genes: (dgk-1 [WBGene00000958]) or (dgk-3 [WBGene00000960]) or (dgk-5 [WBGene00019428])
   Note: Synonyms: DGK, Diglyceride kinase
proteins: MONOMER909-948, F54G8.2, K06A1.6
citations:

45. 2-acylglycerol O-acyltransferase, EC 2.3.1.22
   R total Coenzyme A + 1-monoacylglycerol → Coenzyme A + 1,2-diacylglycerol  (cytosol)
   Genes: (dgtr-1 [WBGene00020910]) or (K07B1.4 [WBGene00019464])
   Note: Synonyms: acylglycerol palmitoyltransferase, monoglyceride acyltransferase, acyl coenzyme A-monoglyceride acyltransferase,                          monoacylglycerol acyltransferase
proteins: W01A11.2, MONOMER909-1398
citations:

Genes: F52C9.3, pmt-2, dgk-1, dgk-3, dgk-5, ads-1, cept-1, dgk-2, acl-7, acl-5, acl-4, acl-6, unc-17, ace-1, ace-3, ace-2, mboa-2, K07B1.4, acl-9, acl-8, mboa-3, acl-1, acl-2, psd-1, pcyt-1, pcyt-2.1, pcyt-2.2, plpp-1.1, cdgs-1, chdh-1, pgs-1, ckb-4, ckb-2, cka-1, cka-2, alh-9, dgtr-1, pssy-1, crls-1, ckc-1

Subsystem: glycerophospholipid metabolism